Oribacterium_sp._P6A1_[OrispP6A1_FD]-draft (thh32/MiMiC2): glycogen biosynthesis III (from alpha-maltose 1-phosphate)
Organism: Oribacterium sp. P6A1
5 reactions and 3 genes.

reaction | equation | compartment | EC | gene rule | PMID
Maltose alpha-D-glucosylmutase | Maltose <=> TRHL | cytosol | 5.4.99.16 | scaffold00005_74228_72699 | -
Maltose alpha-D-glucosylmutase | alpha-Maltose <=> TRHL | cytosol | 5.4.99.16 | scaffold00005_74228_72699 | -
Maltose alpha-D-glucosylmutase | beta-Maltose <=> TRHL | cytosol | 5.4.99.16 | scaffold00005_74228_72699 | -
1,4-alpha-glucan branching enzyme (glycogen -> bglycogen) | branching glycogen => Glycogen | cytosol | 2.4.1.18 | scaffold00004_31505_33364 or scaffold00027_26236_24002 | -
1,4-alpha-glucan branching enzyme | Amylose <=> Glycogen | cytosol | 2.4.1.18 | scaffold00004_31505_33364 or scaffold00027_26236_24002 | -